One subsystem of KBase model GCF_000184705.1, a genome-scale metabolic model of Thermaerobacter marianensis DSM 12885: 10 reactions and 8 genes.
The model file names no subsystems; reactions are grouped by the subsystem or pathway that their identifiers have in BiGG, VMH, KEGG or MetaCyc, so a group may be only a fragment of its pathway.

reaction | equation | compartment | EC | gene rule | PMID
CoA:apo-[acyl-carrier-protein] pantetheinephosphotransferase | CoA + apo-ACP ⇌ Adenosine 3-5-bisphosphate + ACP | cytosol | 2.7.8.-, 2.7.8.7 | TMAR_RS01415 | -
ATP:pantothenate 4'-phosphotransferase | ATP + PAN ⇌ ADP + H+ + 4-phosphopantothenate | cytosol | 2.7.1.33 | TMAR_RS00800 | -
(R)-4'-Phosphopantothenate:L-cysteine ligase | CTP + L-Cysteine + 4-phosphopantothenate → PPi + CMP + 2 H+ + (R)-4'-Phosphopantothenoyl-L-cysteine | cytosol | 6.3.2.5 | - | -
N-[(R)-4'-Phosphopantothenoyl]-L-cysteine carboxy-lyase | H+ + (R)-4'-Phosphopantothenoyl-L-cysteine → CO2 + Phosphopantetheine | cytosol | 4.1.1.36 | - | -
ATP:pantetheine-4'-phosphate adenylyltransferase | ATP + Phosphopantetheine ⇌ PPi + Dephospho-CoA | cytosol | 2.7.7.3 | TMAR_RS04790 | -
ATP:dephospho-CoA 3'-phosphotransferase | ATP + Dephospho-CoA → ADP + CoA + H+ | cytosol | 2.7.1.24 | TMAR_RS02235 | -
(R)-Pantoate:NADP+ 2-oxidoreductase | NADP + Pantoate ⇌ NADPH + H+ + 2-Dehydropantoate | cytosol | 1.1.1.169 | TMAR_RS08900 or TMAR_RS06880 | -
5,10-Methylenetetrahydrofolate:3-methyl-2-oxobutanoate hydroxymethyltransferase | H2O + 3-Methyl-2-oxobutanoate + 5-10-Methylenetetrahydrofolate ⇌ Tetrahydrofolate + 2-Dehydropantoate | cytosol | 2.1.2.11 | TMAR_RS01955 | -
2,3-Dihydroxy-3-methylbutanoate:NADP+ oxidoreductase (isomerizing) | NADPH + H+ + ALCTT ⇌ NADP + 2,3-Dihydroxy-isovalerate | cytosol | 1.1.1.86 | TMAR_RS08900 | -
2,3-Dihydroxy-3-methylbutanoate hydro-lyase | 2,3-Dihydroxy-isovalerate → H2O + 3-Methyl-2-oxobutanoate | cytosol | 4.2.1.9 | TMAR_RS08925 | -

Genes: TMAR_RS08925, TMAR_RS02235, TMAR_RS04790, TMAR_RS01415, TMAR_RS00800, TMAR_RS08900, TMAR_RS06880, TMAR_RS01955

Subsystem: Pantothenate and CoA biosynthesis